One subsystem of Path2Models BMID000000141703, a genome-scale metabolic model of Rickettsia prowazekii str. Katsinyian: 11 reactions and 10 genes.
The model assigns no subsystems; reactions are grouped by the KEGG pathway of their KEGG reaction, so a group may be only a fragment of its pathway. Arrows are two-way because the pipeline did not curate directions.

- ATP + L-aspartate(1-) ⇌ 4-phosphonato-L-aspartic acid(2-) + ADP in the intracellular. ATP:L-aspartate 4-phosphotransferase (EC 2.7.2.4), encoded by M9Y_03650. KEGG R00480.
- H(+) + 4-phosphonato-L-aspartic acid(2-) + NADPH ⇌ L-aspartate 4-semialdehyde + NADP(+) + phosphate in the intracellular. L-Aspartate-4-semialdehyde:NADP+ oxidoreductase (phosphorylating) (EC 1.2.1.11), encoded by M9Y_01545. KEGG R02291.
- pyruvate + L-aspartate 4-semialdehyde ⇌ H(+) + H2O + (4S)-4-hydroxy-2,3,4,5-tetrahydro-(2S)-dipicolinate in the intracellular. L-aspartate-4-semialdehyde hydro-lyase [adding pyruvate and cyclizing; (2S,4S)-4-hydroxy-2,3,4,5-tetrahydrodipicolinate-forming] (EC 4.3.3.-, 4.3.3.7), encoded by M9Y_02090. KEGG R10147.
- H(+) + NADPH + (S)-2,3-dihydrodipicolinate ⇌ (S)-2,3,4,5-tetrahydrodipicolinate(2-) + NADP(+) in the intracellular. 2,3,4,5-Tetrahydrodipicolinate:NADP+ oxidoreductase (EC 1.3.1.26), encoded by M9Y_00715. KEGG R04199.
- H(+) + NADH(2-) + (S)-2,3-dihydrodipicolinate ⇌ (S)-2,3,4,5-tetrahydrodipicolinate(2-) + NAD(+) in the intracellular. 2,3,4,5-Tetrahydrodipicolinate:NAD+ oxidoreductase (EC 1.3.1.26), encoded by M9Y_00715. KEGG R04198.
- H2O + (S)-2,3,4,5-tetrahydrodipicolinate(2-) + succinyl-CoA(5-) ⇌ CoA + L-2-succinylamino-6-oxoheptanedioate(3-) in the intracellular. Succinyl-CoA:2,3,4,5-tetrahydropyridine-2,6-dicarboxylate N-succinyltransferase (EC 2.3.1.117), encoded by M9Y_00955. KEGG R04365.
- H(+) + UDP-N-acetylmuramoyl-L-alanyl-D-glutamyl-6-carboxy-L-lysyl-D-alanyl-D-alanine + ADP + phosphate ⇌ UDP-N-acetylmuramoyl-L-alanyl-D-gamma-glutamyl-meso-2,6-diaminoheptanedioate(4-) + ATP + D-alanyl-D-alanine in the intracellular. UDP-N-acetylmuramoyl-L-alanyl-D-glutamyl-meso-2,6-diaminoheptanedioate:D-alanyl-D-alanine ligase(ADP-forming) (EC 6.3.2.10, 6.3.2.15), encoded by M9Y_02860. KEGG R04617.
- H(+) + UDP-N-acetylmuramoyl-L-alanyl-D-gamma-glutamyl-meso-2,6-diaminoheptanedioate(4-) + ADP + phosphate ⇌ ATP + meso-2,6-diaminopimelic acid dizwitterion + UDP-N-acetylmuramoyl-L-alanyl-D-glutamate(4-) in the intracellular. UDP-N-acetylmuramoyl-L-alanyl-D-glutamate:(L)-meso-2,6-diaminoheptanedioate gamma-ligase (ADP-forming) (EC 6.3.2.13), encoded by M9Y_02865. KEGG R02788.
- (2S,6S)-2,6-diaminopimelic acid dizwitterion ⇌ meso-2,6-diaminopimelic acid dizwitterion in the intracellular. LL-2,6-Diaminoheptanedioate 2-epimerase (EC 5.1.1.7), encoded by M9Y_02020. KEGG R02735.
- succinate(2-) + (2S,6S)-2,6-diaminopimelic acid dizwitterion ⇌ N-(3-carboxylatopropionyl)-LL-2,6-diaminopimelate(2-) + H2O in the intracellular. N-Succinyl-LL-2,6-diaminoheptanedioate amidohydrolase (EC 3.5.1.18), encoded by M9Y_04240. KEGG R02734.
- H2O + but-1-ene-1,2,4-tricarboxylate ⇌ (2R)-homocitrate in the intracellular. 2-Hydroxybutane-1,2,4-tricarboxylate hydro-lyase (EC 4.2.1.114, 4.2.1.36, 4.2.1.79), encoded by M9Y_03875. KEGG R03444.

Subsystem: Lysine biosynthesis